One subsystem of KBase model GCF_000208405.1, a genome-scale metabolic model of Selenomonas sputigena ATCC 35185: 14 reactions and 13 genes.
The model file names no subsystems; reactions are grouped by the subsystem or pathway that their identifiers have in BiGG, VMH, KEGG or MetaCyc, so a group may be only a fragment of its pathway.

1. N2-Acetyl-L-ornithine:2-oxoglutarate aminotransferase, EC 2.6.1.11
   2-Oxoglutarate + N-Acetylornithine ⇌ L-Glutamate + 2-Acetamido-5-oxopentanoate  (cytosol)
   Genes: SELSP_RS05060 and SELSP_RS05225
   KEGG R02283

2. ATP:L-glutamate 5-phosphotransferase, EC 2.7.2.11
   ATP + L-Glutamate ⇌ ADP + L-Glutamyl 5-phosphate  (cytosol)
   Genes: SELSP_RS03665
   KEGG R00239

3. L-glutamate-5-semialdehyde:NADP+ 5-oxidoreductase (phosphorylating), EC 1.2.1.41
   NADPH + H+ + L-Glutamyl 5-phosphate → NADP + Phosphate + L-Glutamate5-semialdehyde  (cytosol)
   Genes: SELSP_RS03670
   KEGG R03313

4. L-glutamate 5-semialdehyde dehydratase (spontaneous)
   L-Glutamate5-semialdehyde → H2O + H+ + 1-Pyrroline-5-carboxylate  (cytosol)
   KEGG R03314

5. L-Proline:NADP+ 5-oxidoreductase, EC 1.5.1.2
   NADP + L-Proline ⇌ NADPH + 2 H+ + 1-Pyrroline-5-carboxylate  (cytosol)
   Genes: SELSP_RS04295
   KEGG R01251

6. L-Proline:NAD+ 5-oxidoreductase, EC 1.5.1.2
   NAD + L-Proline ⇌ NADH + 2 H+ + 1-Pyrroline-5-carboxylate  (cytosol)
   Genes: SELSP_RS04295
   KEGG R01248

7. Acetyl-CoA:L-glutamate N-acetyltransferase, EC 2.3.1.1
   Acetyl-CoA + L-Glutamate → CoA + H+ + N-Acetyl-L-glutamate  (cytosol)
   Genes: SELSP_RS05030 and SELSP_RS05215
   KEGG R00259

8. N2-Acetyl-L-ornithine:L-glutamate N-acetyltransferase, EC 2.3.1.35
   L-Glutamate + N-Acetylornithine ⇌ Ornithine + N-Acetyl-L-glutamate  (cytosol)
   Genes: SELSP_RS05215
   KEGG R02282

9. Carbamoyl-phosphate:L-ornithine carbamoyltransferase, EC 2.1.3.3
   Ornithine + Carbamoylphosphate → Phosphate + H+ + Citrulline  (cytosol)
   Genes: SELSP_RS05230
   KEGG R01398

10. L-ornithine carboxy-lyase (putrescine-forming), EC 4.1.1.17
   Ornithine + H+ → CO2 + Putrescine  (cytosol)
   KEGG R00670

11. ATP:N-acetyl-L-glutamate 5-phosphotransferase, EC 2.7.2.8
   ATP + N-Acetyl-L-glutamate ⇌ ADP + n-acetylglutamyl-phosphate  (cytosol)
   Genes: SELSP_RS05220
   KEGG R02649

12. N-acetyl-L-glutamate-5-semialdehyde:NADP+ 5-oxidoreductase (phosphrylating), EC 1.2.1.38
   NADPH + H+ + n-acetylglutamyl-phosphate → NADP + Phosphate + 2-Acetamido-5-oxopentanoate  (cytosol)
   Genes: SELSP_RS05210
   KEGG R03443

13. L-arginine carboxy-lyase (agmatine-forming), EC 4.1.1.19
   L-Arginine + H+ → CO2 + Agmatine  (cytosol)
   Genes: SELSP_RS00645 and SELSP_RS06380
   KEGG R00566

14. Agmatine amidinohydrolase, EC 3.5.3.11
   H2O + Agmatine → Urea + Putrescine  (cytosol)
   Genes: SELSP_RS06370
   KEGG R01157

Genes: SELSP_RS03665, SELSP_RS05030, SELSP_RS05215, SELSP_RS05060, SELSP_RS05225, SELSP_RS00645, SELSP_RS06380, SELSP_RS05220, SELSP_RS04295, SELSP_RS06370, SELSP_RS03670, SELSP_RS05210, SELSP_RS05230

Subsystem: Arginine and proline metabolism